One subsystem of GCA_002959915.1 (dienerlab/2026_strain_course), a genome-scale metabolic model of an organism or community that the file does not name: 3 reactions and 1 gene.

1. 3-oxoadipate:NAD+ oxidoreductase, EC 1.3.1.32
   H+ + NADH + Maleylacetate -> NAD + 3-Oxoadipate  (cytosol)
   Genes: PPDE01000006_1_64

2. 3-oxoadipate:NADP+ oxidoreductase, EC 1.3.1.32
   H+ + NADPH + Maleylacetate -> NADP + 3-Oxoadipate  (cytosol)
   Genes: PPDE01000006_1_64

3. maleylacetate reductase, EC 1.3.1.32
   H+ + NADH + 5-Methylmaleylacetate -> NAD + 2-Methyl-3-oxoadipate  (cytosol)
   Genes: PPDE01000006_1_64

Subsystem: 1,4-dichlorobenzene degradation